TCA cycle in an organism or community that the file does not name
Subsystem of CP045349 (sDiegoMart/coralme), a genome-scale metabolic model of an organism or community that the file does not name. It holds 3 reactions and 5 genes.
The model file names no subsystems; reactions are grouped by the subsystem or pathway that their identifiers have in BiGG, VMH, KEGG or MetaCyc, so a group may be only a fragment of its pathway.

1. Pyruvate carboxylase, EC 6.4.1.1
   ATP + Pyruvate + Bicarbonate -> ADP + Phosphate + H+ + Oxaloacetate  (cytosol)
   Genes: G_PA14_71740 and G_PA14_71720

2. Pyruvate dehydrogenase (dihydrolipoamide dehydrogenase) reversible, EC 1.8.1.-, 1.8.1.4
   Nicotinamide adenine dinucleotide + Dihydrolipoamide -> H+ + Nicotinamide adenine dinucleotide - reduced + Lipoamide  (cytosol)
   Genes: G_PA14_43970 or G_PA14_63850

3. Oxoglutarate dehydrogenase (lipoamide), EC 1.2.4.2
   H+ + 2-Oxoglutarate + Lipoamide <-> CO2 + S Succinyldihydrolipoamide  (cytosol)
   Genes: G_PA14_44010

Genes: G_PA14_71740, G_PA14_71720, G_PA14_43970, G_PA14_63850, G_PA14_44010